DNA replication - Staphylococcus aureus subsp. aureus MRSA252 (MRSA)
KEGG pathway sar03030
Organism: Staphylococcus aureus subsp. aureus MRSA252 (MRSA) (Prokaryotes > Bacteria > Bacilli > Staphylococcus)
The steps and any description are KEGG's general ones. This genome's genes are matched to them by orthology.
Class: Genetic Information Processing > Replication and repair

## Genes
* SAR1985: putative exonuclease [K02342; EC 2.7.7.7]
* dnaE (SAR1781): DNA polymerase III alpha subunit [K02337; EC 2.7.7.7]
* polC (SAR1240): DNA polymerase III PolC-type [K03763; EC 2.7.7.7]
* dnaX (SAR0477): DNA polymerase III, tau subunit [K02343; EC 2.7.7.7]
* holB (SAR0485): putative DNA polymerase III, delta' subunit [K02341; EC 2.7.7.7]
* SAR1664: conserved hypothetical protein [K02340; EC 2.7.7.7]
* dnaN (SAR0002): DNA polymerase III, beta chain [K02338; EC 2.7.7.7]
* dnaC (SAR0016): DnaB-like helicase [K02314; EC 5.6.2.3]
* dnaG (SAR1639): DNA primase [K02316; EC 2.7.7.101]
* SAR2083: putative single-strand DNA-binding protein [K03111]
* ssb (SAR0363): putative single-strand DNA-binding protein [K03111]
* SAR2185: putative single strand DNA-binding protein [K03111]
* SAR1446: conserved hypothetical protein [K03469; EC 3.1.26.4]
* rnhB (SAR1220): putative ribonuclease HII [K03470; EC 3.1.26.4]
* SAR1113: putative ribonuclease [K03471; EC 3.1.26.4]
* polA (SAR1769): DNA polymerase I [K02335; EC 2.7.7.7]
* lig (SAR1996): DNA ligase [K01972; EC 6.5.1.2]
